Xenobiotic tolerance in an organism or community that the file does not name
Subsystem of Bacteroides_carvme_arul (Aruldoss-Immanuel/Community_model), a genome-scale metabolic model of an organism or community that the file does not name. It holds 11 reactions and 4 genes.
The model file names no subsystems; reactions are grouped by the subsystem or pathway that their identifiers have in BiGG, VMH, KEGG or MetaCyc, so a group may be only a fragment of its pathway.

- H+ + 2 NADPH + 2 4 6 Trinitrotoluene => 4 Hydroxylamino 2 6 dinitrotoluene + H2O + 2 NADP+ in the cytosol. TNT nitroreductase 4 Hydroxylamino 2 6 dinitrotoluene, encoded by QMW89006_1.
- 4 Hydroxylamino 2 6 dinitrotoluene + 2 4 6 trinitrotoluene Meisenheimer dihydride complex => N N bis 3 5 dinitrotolyl amine + H2O + Nitrite in the cytosol. 2 4 6 dinitrotoluene meisenheimer dihydrideTNT derived hydroxylamines condensation, spontaneous (no gene).
- N N bis 3 5 dinitrotolyl amine [cytosol] + H+ [periplasm] => N N bis 3 5 dinitrotolyl amine [extracellular space] + H+ [cytosol]. N N bis 3 5 dinitrotolyl  amine extrusion pump, encoded by QMW87909_1 and QMW87910_1 and QMW89324_1.
- H+ + 2 NADH + 2 4 6 Trinitrotoluene => 4 Hydroxylamino 2 6 dinitrotoluene + H2O + 2 NAD+ in the cytosol. TNT nitroreductase 4 Hydroxylamino 2 6 dinitrotoluene, encoded by QMW89006_1.
- H+ + 2 NADPH + 2 4 6 Trinitrotoluene => 2 Hydroxylamino 4 6 dinitrotoluene + H2O + 2 NADP+ in the cytosol. TNT nitroreductase 2 Hydroxylamino 4 6 dinitrotoluene, encoded by QMW89006_1.
- 2 Hydroxylamino 4 6 dinitrotoluene + 2 4 6 trinitrotoluene Meisenheimer dihydride complex => N 2 methyl 3 5 dinitrophenyl 4 methyl 3 5 dinitroaniline + H2O + Nitrite in the cytosol. 2 4 6 dinitrotoluene meisenheimer dihydrideTNT derived hydroxylamines condensation, spontaneous (no gene).
- N 2 methyl 3 5 dinitrophenyl 4 methyl 3 5 dinitroaniline [cytosol] + H+ [periplasm] => N 2 methyl 3 5 dinitrophenyl 4 methyl 3 5 dinitroaniline [extracellular space] + H+ [cytosol]. N  2 methyl 3 5 dinitrophenyl  4 methyl 3 5 dinitroaniline extrusion pump, encoded by QMW87909_1 and QMW87910_1 and QMW89324_1.
- H+ + 2 NADH + 2 4 6 Trinitrotoluene => 2 Hydroxylamino 4 6 dinitrotoluene + H2O + 2 NAD+ in the cytosol. TNT nitroreductase 2 Hydroxylamino 4 6 dinitrotoluene, encoded by QMW89006_1.
- H+ + NADPH + 2 2 4 6 Trinitrotoluene => NADP+ + 2 2 4 6 Trinitrotoluene Meisenheimer monohydride complex in the cytosol. TNT nitroreductase Meisenheimer monohydride complex forming, no gene assigned.
- H+ + NADPH + 2 2 4 6 Trinitrotoluene Meisenheimer monohydride complex => NADP+ + 2 2 4 6 trinitrotoluene Meisenheimer dihydride complex in the cytosol. TNT nitroreductase Meisenheimer dihydride complex forming, no gene assigned.
- H+ [periplasm] + 2 4 6 Trinitrotoluene [cytosol] => H+ [cytosol] + 2 4 6 Trinitrotoluene [extracellular space]. 2 4 6 trinitrotoluene extrusion pump, encoded by QMW87909_1 and QMW87910_1 and QMW89324_1.